Organism: Homo sapiens
Category: Metabolic

Description
A triglyceride (TG, triacylglycerol, TAG, or triacylglyceride) is an ester derived from glycerol and three fatty acids. Triglycerides are the main constituents of body fat in humans and other animals, as well as vegetable fat. They are also present in the blood to enable the bidirectional transference of adipose fat and blood glucose from the liver, and are a major component of human skin oils. (Wikipedia) De novo biosynthesis of triglycerides is also known as the phosphatidic acid pathway, and it is mainly associated with the liver and adipose tissue. All membrane-localized enzymes are coloured dark green in the image. First, dihydroxyacetone phosphate (or glycerone phosphate) from glycolysis is used by the cytosolic enzyme glycerol-3-phosphate dehydrogenase [NAD(+)] to synthesize sn-glycerol 3-phosphate. Second, the mitochondrial outer membrane enzyme glycerol-3-phosphate acyltransferase esterifies an acyl-group to the sn-1 position of sn-glycerol 3-phosphate to form 1-acyl-sn-glycerol 3-phosphate (lysophosphatidic acid or LPA). The next three steps are localized to the endoplasmic reticulum membrane. The enzyme 1-acyl-sn-glycerol-3-phosphate acyltransferase converts LPA into phosphatidic acid (1,2-diacyl-sn-glycerol 3-phosphate) by esterifying an acyl-group to the sn-2 position of the glycerol backbone. Next, magnesium-dependent phosphatidate phosphatase catalyzes the conversion of phosphatidic acid into diacylglycerol. Last, the enzyme diacylglycerol O-acyltransferase synthesizes triacylglycerol from diacylglycerol and a fatty acyl-CoA.

Reactions
1. NADH + Dihydroxyacetone phosphate + Hydrogen Ion => NAD + Glycerol 3-phosphate; catalyst: Glycerol-3-phosphate dehydrogenase [NAD(+)], cytoplasmic (GPD1)
2. Isononadecanoyl-CoA + Glycerol 3-phosphate => Coenzyme A + LPA(i-19:0/0:0); catalyst: Glycerol-3-phosphate acyltransferase 1, mitochondrial (GPAM)
3. Eicosanoyl-CoA + LPA(i-19:0/0:0) => Coenzyme A + PA(i-19:0/20:0); catalyst: 1-acyl-sn-glycerol-3-phosphate acyltransferase alpha (AGPAT1)
4. Water + PA(i-19:0/20:0) => DG(i-19:0/20:0/0:0) + Phosphate; catalyst: Phosphatidate phosphatase LPIN1 (LPIN1)
5. DG(i-19:0/20:0/0:0) + Anteisopentacosanoyl-CoA => Coenzyme A + TG(i-19:0/20:0/a-25:0); catalyst: Diacylglycerol O-acyltransferase 1 (DGAT1)

Linked pathways
Glycolysis via Dihydroxyacetone phosphate

Proteins
Glycerol-3-phosphate acyltransferase 1, mitochondrial (GPAM, Q9HCL2); Glycerol-3-phosphate dehydrogenase [NAD(+)], cytoplasmic (GPD1, P21695); 1-acyl-sn-glycerol-3-phosphate acyltransferase alpha (AGPAT1, Q99943); Diacylglycerol O-acyltransferase 1 (DGAT1, O75907); Phosphatidate phosphatase LPIN1 (LPIN1, Q14693)

Metabolites
Anteisopentacosanoyl-CoA; Coenzyme A; DG(i-19:0/20:0/0:0); Dihydroxyacetone phosphate; Eicosanoyl-CoA; Glycerol 3-phosphate; Hydrogen Ion; Isononadecanoyl-CoA; LPA(i-19:0/0:0); NAD; NADH; PA(i-19:0/20:0); Phosphate; TG(i-19:0/20:0/a-25:0); Water

References
PMID 18238778, PMID 21873652, PMID 16214399, PMID 8944226, PMID 24549054, PMID 7772607, PMID 14702039, PMID 17974005

Pathway: De Novo Triacylglycerol Biosynthesis TG(i-19:0/20:0/a-25:0) (SMP0039611, PW040515)